De Novo Triacylglycerol Biosynthesis TG(i-22:0/8:0/10:0) (SMP0041927, PW042831)

Organism: Homo sapiens
Category: Metabolic

Description:
A triglyceride (TG, triacylglycerol, TAG, or triacylglyceride) is an ester derived from glycerol and three fatty acids. Triglycerides are the main constituents of body fat in humans and other animals, as well as vegetable fat. They are also present in the blood to enable the bidirectional transference of adipose fat and blood glucose from the liver, and are a major component of human skin oils. (Wikipedia) De novo biosynthesis of triglycerides is also known as the phosphatidic acid pathway, and it is mainly associated with the liver and adipose tissue. All membrane-localized enzymes are coloured dark green in the image. First, dihydroxyacetone phosphate (or glycerone phosphate) from glycolysis is used by the cytosolic enzyme glycerol-3-phosphate dehydrogenase [NAD(+)] to synthesize sn-glycerol 3-phosphate. Second, the mitochondrial outer membrane enzyme glycerol-3-phosphate acyltransferase esterifies an acyl-group to the sn-1 position of sn-glycerol 3-phosphate to form 1-acyl-sn-glycerol 3-phosphate (lysophosphatidic acid or LPA). The next three steps are localized to the endoplasmic reticulum membrane. The enzyme 1-acyl-sn-glycerol-3-phosphate acyltransferase converts LPA into phosphatidic acid (1,2-diacyl-sn-glycerol 3-phosphate) by esterifying an acyl-group to the sn-2 position of the glycerol backbone. Next, magnesium-dependent phosphatidate phosphatase catalyzes the conversion of phosphatidic acid into diacylglycerol. Last, the enzyme diacylglycerol O-acyltransferase synthesizes triacylglycerol from diacylglycerol and a fatty acyl-CoA.

Proteins:
Glycerol-3-phosphate acyltransferase 1, mitochondrial (GPAM, Q9HCL2); Glycerol-3-phosphate dehydrogenase [NAD(+)], cytoplasmic (GPD1, P21695); 1-acyl-sn-glycerol-3-phosphate acyltransferase alpha (AGPAT1, Q99943); Diacylglycerol O-acyltransferase 1 (DGAT1, O75907); Phosphatidate phosphatase LPIN1 (LPIN1, Q14693)

Metabolites:
Coenzyme A; DG(i-22:0/8:0/0:0); Decanoyl-CoA; Dihydroxyacetone phosphate; Glycerol 3-phosphate; Hydrogen Ion; Isodocosanoyl-CoA; LPA(i-22:0/0:0); NAD; NADH; Octanoyl-CoA; PA(i-22:0/8:0); Phosphate; TG(i-22:0/8:0/10:0); Water

Reactions:
1. NADH + Dihydroxyacetone phosphate + Hydrogen Ion => NAD + Glycerol 3-phosphate; catalysed by Glycerol-3-phosphate dehydrogenase [NAD(+)], cytoplasmic (GPD1)
2. Isodocosanoyl-CoA + Glycerol 3-phosphate => Coenzyme A + LPA(i-22:0/0:0); catalysed by Glycerol-3-phosphate acyltransferase 1, mitochondrial (GPAM)
3. LPA(i-22:0/0:0) + Octanoyl-CoA => Coenzyme A + PA(i-22:0/8:0); catalysed by 1-acyl-sn-glycerol-3-phosphate acyltransferase alpha (AGPAT1)
4. Water + PA(i-22:0/8:0) => DG(i-22:0/8:0/0:0) + Phosphate; catalysed by Phosphatidate phosphatase LPIN1 (LPIN1)
5. DG(i-22:0/8:0/0:0) + Decanoyl-CoA => Coenzyme A + TG(i-22:0/8:0/10:0); catalysed by Diacylglycerol O-acyltransferase 1 (DGAT1)

Linked pathways:
Glycolysis via Dihydroxyacetone phosphate

References:
PMID 18238778, PMID 21873652, PMID 16214399, PMID 8944226, PMID 24549054, PMID 7772607, PMID 14702039, PMID 17974005